Peptide metabolism in Kandleria vitulina DSM 20405
Subsystem of AGORA 1.03 Kandleria vitulina DSM 20405, a genome-scale metabolic model of Kandleria vitulina DSM 20405. It holds 18 reactions and 2 genes.

reaction | equation | compartment | EC | gene rule | PMID
Hydrolysis of L-alanyl-L-aspartate | L-alanyl-L-aspartate + H2O <-> L-alanine + L-aspartate(1-) | cytosol | - | g.241318.CDS.1455 or g.241318.CDS.828 | -
Hydrolysis of L-alanyl-L-glutamine | L-alanyl-L-glutamine + H2O <-> L-alanine + L-glutamine | cytosol | - | g.241318.CDS.1455 or g.241318.CDS.828 | -
Hydrolysis of L-alanyl-L-glutamate | L-alanyl-L-glutamate + H2O <-> L-alanine + L-glutamate(1-) | cytosol | - | g.241318.CDS.1455 or g.241318.CDS.828 | -
Hydrolysis of L-alanylglycine | L-alanylglycine + H2O <-> L-alanine + Glycine | cytosol | - | g.241318.CDS.1455 or g.241318.CDS.828 | -
Hydrolysis of L-alanyl-L-histidine | L-alanyl-L-histidine + H2O <-> L-alanine + L-histidine | cytosol | - | g.241318.CDS.1455 or g.241318.CDS.828 | -
Hydrolysis of L-alanyl-L-leucine | L-alanyl-L-leucine + H2O <-> L-alanine + L-leucine | cytosol | - | g.241318.CDS.1455 or g.241318.CDS.828 | -
Hydrolysis of L-alanyl-L-threonine | L-alanyl-L-threonine + H2O <-> L-alanine + L-threonine | cytosol | - | g.241318.CDS.1455 or g.241318.CDS.828 | -
Hydrolysis of L-methionyl-L-alanine | H2O + L-methionyl-L-alanine <-> L-alanine + L-methionine | cytosol | - | g.241318.CDS.1455 or g.241318.CDS.828 | -
Hydrolysis of Glycyl-L-methionine | Glycyl-L-methionine + H2O <-> Glycine + L-methionine | cytosol | - | g.241318.CDS.1455 or g.241318.CDS.828 | -
Hydrolysis of Glycyl-L-asparagine | Glycyl-L-asparagine + H2O <-> L-asparagine + Glycine | cytosol | - | g.241318.CDS.1455 or g.241318.CDS.828 | -
Hydrolysis of Glycyl-L-aspartate | Glycyl-L-aspartate + H2O <-> L-aspartate(1-) + Glycine | cytosol | - | g.241318.CDS.1455 or g.241318.CDS.828 | -
Hydrolysis of Glycyl-L-glutamine | Glycyl-L-glutamine + H2O <-> L-glutamine + Glycine | cytosol | - | g.241318.CDS.1455 or g.241318.CDS.828 | -
Hydrolysis of Glycyl-L-glutamate | Glycyl-L-glutamate + H2O <-> L-glutamate(1-) + Glycine | cytosol | - | g.241318.CDS.1455 or g.241318.CDS.828 | -
Hydrolysis of Glycylleucine | Glycylleucine + H2O <-> Glycine + L-leucine | cytosol | 3.4.11.2 | g.241318.CDS.1455 or g.241318.CDS.828 | -
Hydrolysis of Glycylphenylalanine | Glycylphenylalanine + H2O <-> Glycine + L-phenylalanine | cytosol | 3.4.11.2, 3.4.13 | g.241318.CDS.1455 or g.241318.CDS.828 | -
Hydrolysis of Prolylglycine | Glycylproline + H2O <-> Glycine + L-proline | cytosol | 3.4.13.18 | g.241318.CDS.1455 or g.241318.CDS.828 | -
Hydrolysis of Glycyl-L-tyrosine | Glycyl-L-tyrosine + H2O <-> Glycine + L-tyrosine | cytosol | - | g.241318.CDS.1455 or g.241318.CDS.828 | -
Gly-Cys aminopeptidase | Gly-Cys + H2O -> L-cysteine + Glycine | cytosol | - | g.241318.CDS.1455 or g.241318.CDS.828 | -

Genes: g.241318.CDS.1455, g.241318.CDS.828